A KEGG organism pathway
Organism: Sagittula sp. P11 (Prokaryotes > Bacteria > Alphaproteobacteria > Sagittula)
Genes are placed on KEGG's reference pathway by orthology. The organism may not use every step.

Reaction sequence 1 (genes listed for only part of it)
1. L-Glutamate => 4-Aminobutanoate. Reaction R00261. No gene is listed for this step.
2. 4-Aminobutanoate <=> Succinate semialdehyde. 4-Aminobutanoate + 2-Oxoglutarate <=> Succinate semialdehyde + L-Glutamate (R01648, EC 2.6.1.19). Catalysed by 4-aminobutyrate aminotransferase / (S)-3-amino-2-methylpropionate transaminase / 5-aminovalerate transaminase: gabT (CDO87_08450).
3. Succinate semialdehyde => Succinate. Succinate semialdehyde + NAD+ + H2O <=> Succinate + NADH + H+ (R00713, EC 1.2.1.16). Catalysed by succinate-semialdehyde dehydrogenase / glutarate-semialdehyde dehydrogenase: gabD (CDO87_11000), CDO87_02655. Alternatively: Succinate semialdehyde + NADP+ + H2O <=> Succinate + NADPH + H+ (R00714, EC 1.2.1.16, 1.2.1.79). Catalysed by succinate-semialdehyde dehydrogenase / glutarate-semialdehyde dehydrogenase: gabD, CDO87_02655.

Further reactions
L-Glutamate <=> Ammonia + 2-Oxoglutarate. L-Glutamate + NAD+ + H2O <=> 2-Oxoglutarate + Ammonia + NADH + H+ (R00243, EC 1.4.1.3). Catalysed by glutamate dehydrogenase (NAD(P)+): CDO87_03990.
L-Glutamate <=> Ammonia + 2-Oxoglutarate. L-Glutamate + NADP+ + H2O <=> 2-Oxoglutarate + Ammonia + NADPH + H+ (R00248, EC 1.4.1.13, 1.4.1.3). Catalysed by glutamate dehydrogenase (NAD(P)+): CDO87_03990; glutamate synthase (NADPH) large chain: CDO87_06785; glutamate synthase (NADPH) small chain: CDO87_06800.
L-Glutamine + 2-Oxoglutarate => L-Glutamate. 2 L-Glutamate + NADP+ <=> L-Glutamine + 2-Oxoglutarate + NADPH + H+ (R00114, EC 1.4.1.13). Catalysed by glutamate synthase (NADPH) large chain: CDO87_06785; glutamate synthase (NADPH) small chain: CDO87_06800.
L-Glutamate => L-Glutamine. ATP + L-Glutamate + Ammonia <=> ADP + Orthophosphate + L-Glutamine (R00253, EC 6.3.1.2). Catalysed by glutamine synthetase: CDO87_03165, CDO87_16500, CDO87_16760, CDO87_16770, glnA (CDO87_01400).
L-Glutamine => Ammonia + L-Glutamate. L-Glutamine + H2O <=> L-Glutamate + Ammonia (R00256, EC 3.5.1.2, 6.3.5.5). Catalysed by glutaminase: CDO87_06860; carbamoyl-phosphate synthase large subunit: CDO87_09065; carbamoyl-phosphate synthase small subunit: CDO87_01465; phosphoribosylformylglycinamidine synthase subunit PurQ / glutaminase: CDO87_21720.
L-Glutamine => Carbamoyl phosphate. 2 ATP + L-Glutamine + HCO3- + H2O <=> 2 ADP + Orthophosphate + L-Glutamate + Carbamoyl phosphate (R00575, EC 6.3.5.5). Catalysed by carbamoyl-phosphate synthase large subunit: CDO87_09065; carbamoyl-phosphate synthase small subunit: CDO87_01465.
L-Glutamine => D-Glucosamine 6-phosphate. L-Glutamine + D-Fructose 6-phosphate <=> L-Glutamate + D-Glucosamine 6-phosphate (R00768, EC 2.6.1.16). Catalysed by glutamine---fructose-6-phosphate transaminase (isomerizing): glmS (CDO87_18730), CDO87_25730.
L-Glutamine => 5-Phosphoribosylamine. 5-Phosphoribosylamine + Diphosphate + L-Glutamate <=> L-Glutamine + 5-Phospho-alpha-D-ribose 1-diphosphate + H2O (R01072, EC 2.4.2.14). Catalysed by amidophosphoribosyltransferase: CDO87_00880.
(S)-1-Pyrroline-5-carboxylate <=> L-Glutamate. (S)-1-Pyrroline-5-carboxylate + NAD+ + 2 H2O <=> L-Glutamate + NADH + H+ (R00707, EC 1.2.1.88). Catalysed by RHH-type transcriptional regulator, proline utilization regulon repressor / proline dehydrogenase / delta 1-pyrroline-5-carboxylate dehydrogenase: CDO87_07155.
(S)-1-Pyrroline-5-carboxylate <=> L-Glutamate. (S)-1-Pyrroline-5-carboxylate + NADP+ + 2 H2O <=> L-Glutamate + NADPH + H+ (R00708, EC 1.2.1.88). Catalysed by RHH-type transcriptional regulator, proline utilization regulon repressor / proline dehydrogenase / delta 1-pyrroline-5-carboxylate dehydrogenase: CDO87_07155.
Pyruvate => L-Alanine. L-Alanine + NAD+ + H2O <=> Pyruvate + Ammonia + NADH + H+ (R00396, EC 1.4.1.1). Catalysed by alanine dehydrogenase: ald (CDO87_04170).
L-Alanine => Pyruvate. L-Alanine + Glyoxylate <=> Pyruvate + Glycine (R00369, EC 2.6.1.44). Catalysed by alanine-glyoxylate transaminase / serine-glyoxylate transaminase / serine-pyruvate transaminase: CDO87_15500, CDO87_02415, CDO87_15805.
L-Aspartate <=> Oxaloacetate. L-Aspartate + 2-Oxoglutarate <=> Oxaloacetate + L-Glutamate (R00355, EC 2.6.1.1). Catalysed by aspartate aminotransferase: CDO87_23355, CDO87_07195; aspartate aminotransferase: CDO87_06875.
L-Aspartate => Oxaloacetate. L-Aspartate + H2O + Oxygen <=> Oxaloacetate + Ammonia + Hydrogen peroxide (R00357, EC 1.4.3.16). Catalysed by L-aspartate oxidase: CDO87_23735.
L-Aspartate <=> D-Aspartate (R00491, EC 5.1.1.13). Catalysed by aspartate racemase: CDO87_17065, CDO87_14610.
L-Aspartate => N6-(1,2-Dicarboxyethyl)-AMP. GTP + IMP + L-Aspartate <=> GDP + Orthophosphate + N6-(1,2-Dicarboxyethyl)-AMP (R01135, EC 6.3.4.4). Catalysed by adenylosuccinate synthase: CDO87_16850.
N6-(1,2-Dicarboxyethyl)-AMP => Fumarate. N6-(1,2-Dicarboxyethyl)-AMP <=> Fumarate + AMP (R01083, EC 4.3.2.2). Catalysed by adenylosuccinate lyase: CDO87_18575.
L-Aspartate => N-Carbamoyl-L-aspartate. Carbamoyl phosphate + L-Aspartate <=> Orthophosphate + N-Carbamoyl-L-aspartate (R01397, EC 2.1.3.2). Catalysed by aspartate carbamoyltransferase catalytic subunit: CDO87_12905.
L-Aspartate => N-(L-Arginino)succinate. ATP + L-Citrulline + L-Aspartate <=> AMP + Diphosphate + N-(L-Arginino)succinate (R01954, EC 6.3.4.5). Catalysed by argininosuccinate synthase: CDO87_10145.
N-(L-Arginino)succinate => Fumarate. N-(L-Arginino)succinate <=> Fumarate + L-Arginine (R01086, EC 4.3.2.1). Catalysed by argininosuccinate lyase: argH (CDO87_09830).

Compounds on the reference map, across all species
Ammonia; Pyruvate; L-Glutamate; 2-Oxoglutarate; Oxaloacetate; L-Alanine; Succinate; L-Aspartate; L-Glutamine; Fumarate; L-Asparagine; Citrate; Carbamoyl phosphate; Succinate semialdehyde; 4-Aminobutanoate; D-Glucosamine 6-phosphate; D-Aspartate; N-Carbamoyl-L-aspartate; 2-Oxoglutaramate; N-Acetyl-L-aspartate; 2-Oxosuccinamate; 5-Phosphoribosylamine; N-(L-Arginino)succinate; N6-(1,2-Dicarboxyethyl)-AMP; (S)-1-Pyrroline-5-carboxylate; N-Acetylaspartylglutamate; beta-Citryl-L-glutamate; N-Acetylaspartylglutamylglutamate

The pathway described above: Alanine, aspartate and glutamate metabolism - Sagittula sp. P11
KEGG pathway sagu00250
Class: Metabolism > Amino acid metabolism

Related pathways
Glycolysis / Gluconeogenesis; Citrate cycle (TCA cycle); Arginine biosynthesis; Purine metabolism; Pyrimidine metabolism; Glycine, serine and threonine metabolism; Monobactam biosynthesis; Lysine biosynthesis; Arginine and proline metabolism; Histidine metabolism; beta-Alanine metabolism; Cyanoamino acid metabolism; D-Amino acid metabolism; Glutathione metabolism; Amino sugar and nucleotide sugar metabolism; Pyruvate metabolism; Glyoxylate and dicarboxylate metabolism; Butanoate metabolism; C5-Branched dibasic acid metabolism; Nicotinate and nicotinamide metabolism; Pantothenate and CoA biosynthesis; Porphyrin metabolism; Nitrogen metabolism
